Achromobacter xylosoxidans GCA_013282235.1 (cristalzucsd/Achromobacter_xylosoxidans), a genome-scale metabolic model of Achromobacter xylosoxidans: subsystems with one or two reactions
The model file names no subsystems; reactions are grouped by the subsystem or pathway that their identifiers have in BiGG, VMH, KEGG or MetaCyc, so a group may be only a fragment of its pathway.

Butanoate metabolism
1. HCO3 equilibration reaction (HCO3E), EC 4.2.1.1
   H2O + CO2 <-> H+ + Bicarbonate  (cytoplasm)
   Genes: G_QKI73313__46__1 [QKI73313.1] or G_QKI70146__46__1 [QKI70146.1]

Nucleotides and nucleic acids
1. Uricase (URIC), EC 1.7.3.3
   O2 + 2 H2O + Urate -> Hydrogen peroxide + CO2 + Allantoin  (cytoplasm)
   Genes: G_QKI71905__46__1 [QKI71905.1]

ROS Detoxification
1. Superoxide dismutase (SPODM), EC 1.15.1.1
   2 H+ + 2 Superoxide anion -> O2 + Hydrogen peroxide  (cytoplasm)
   Genes: G_QKI68202__46__1 [QKI68202.1] or G_QKI68202__46__1 [QKI68202.1] or G_QKI68592__46__1 [QKI68592.1] or G_QKI73629__46__1 [QKI73629.1]
2. Catalase (CAT), EC 1.11.1.21, 1.11.1.6
   2 Hydrogen peroxide -> O2 + 2 H2O  (cytoplasm)
   Genes: G_QKI68833__46__1 [QKI68833.1] or G_QKI69213__46__1 [QKI69213.1] or G_QKI69213__46__1 [QKI69213.1] or G_QKI70565__46__1 [QKI70565.1] or G_QKI70565__46__1 [QKI70565.1]

Other Amino Acid Metabolism
1. Choline dehydrogenase (CHOLD), EC 1.1.1.1
   Nicotinamide adenine dinucleotide + Choline -> H+ + Betaine aldehyde + Nicotinamide adenine dinucleotide - reduced  (cytoplasm)
   Genes: G_QKI73031__46__1 [QKI73031.1] or G_QKI69427__46__1 [QKI69427.1] or G_QKI70527__46__1 [QKI70527.1]

Alternate Carbon
1. Trans-aconitate methyltransferase (ACONMT), EC 2.1.1.144
   S-Adenosyl-L-methionine + Trans-Aconitate -> S-Adenosyl-L-homocysteine + E-3-carboxy-2-pentenedioate 6-methyl ester  (cytoplasm)
   Genes: G_QKI69688__46__1 [QKI69688.1]
2. Aconitate isomerase (spontaneous) (ACONIs), EC 5.3.3.7
   Trans-Aconitate <-> Cis-Aconitate  (cytoplasm)
   Genes: none (spontaneous)

Biomass and maintenance functions
1. ATP maintenance requirement (ATPM), EC 3.6.1.5, 3.6.3.34, 3.6.3.20, 3.6.3.53, 3.6.3.8, 3.6.3.32, 3.6.4.12, 3.6.3.48, 3.6.3.40, 3.6.3.9, 3.6.3.23, 3.6.3.22, 3.6.3.54, 3.6.3.1, 3.6.1.8, 3.6.3.29, 3.6.3.17, 3.6.3.50, 3.6.3.39, 3.6.3.19, 3.6.3.4, 3.6.3.35, 3.6.3.16, 3.6.4.4, 3.6.3.37, 3.6.4.8, 3.6.3.31, 3.6.3.6, 3.6.4.5, 3.6.3.52, 3.6.3.2, 3.6.3.14, 3.6.3.51, 3.6.3.25, 3.6.3.38, 3.6.3.33, 3.6.3.43, 3.6.4.10, 3.6.4.13, 3.6.3.3, 3.6.3.10, 3.6.3.24, 3.6.3.44, 3.6.3.15, 3.6.3.5, 3.6.1.3, 3.6.1.15, 3.6.4.2, 3.6.4.3, 3.6.3.42, 3.6.3.11, 3.6.3.28, 3.6.3.30, 3.6.4.1, 3.6.4.11, 3.6.3.47, 3.6.4.6, 3.6.3.36, 3.6.3.21, 3.6.3.12, 3.6.3.18, 3.6.3.26, 3.6.3.27, 3.6.3.7, 3.6.4.9, 3.6.4.7, 3.6.3.46, 3.6.3.41, 3.6.3.49
   ATP + H2O -> H+ + ADP + Phosphate  (cytoplasm)
2. Nucleoside-triphosphatase (ATP) (NTP1), EC 3.6.1.5, 3.6.3.34, 3.6.3.20, 3.6.3.53, 3.6.3.8, 3.6.3.32, 3.6.4.12, 3.6.3.48, 3.6.3.40, 3.6.3.9, 3.6.3.23, 3.6.3.22, 3.6.3.54, 3.6.3.1, 3.6.1.8, 3.6.3.29, 3.6.3.17, 3.6.3.50, 3.6.3.39, 3.6.3.19, 3.6.3.4, 3.6.3.35, 3.6.3.16, 3.6.4.4, 3.6.3.37, 3.6.4.8, 3.6.3.31, 3.6.3.6, 3.6.4.5, 3.6.3.52, 3.6.3.2, 3.6.3.14, 3.6.3.51, 3.6.3.25, 3.6.3.38, 3.6.3.33, 3.6.3.43, 3.6.4.10, 3.6.4.13, 3.6.3.3, 3.6.3.10, 3.6.3.24, 3.6.3.44, 3.6.3.15, 3.6.3.5, 3.6.1.3, 3.6.1.15, 3.6.4.2, 3.6.4.3, 3.6.3.42, 3.6.3.11, 3.6.3.28, 3.6.3.30, 3.6.4.1, 3.6.4.11, 3.6.3.47, 3.6.4.6, 3.6.3.36, 3.6.3.21, 3.6.3.12, 3.6.3.18, 3.6.3.26, 3.6.3.27, 3.6.3.7, 3.6.4.9, 3.6.4.7, 3.6.3.46, 3.6.3.41, 3.6.3.49
   ATP + H2O -> H+ + ADP + Phosphate  (cytoplasm)
   Genes: G_QKI73778__46__1 [QKI73778.1] or G_QKI71603__46__1 [QKI71603.1]

Selenoamino acid metabolism
1. Selenophosphate synthase (SELNPS), EC 2.7.9.3
   ATP + H2O + Selenide -> Phosphate + AMP + Selenophosphate  (cytoplasm)
   Genes: G_QKI70903__46__1 [QKI70903.1]

Cofactor and Prosthetic Group Metabolism
1. Hydrogen peroxide reductase (thioredoxin) (THIORDXi), EC 1.11.1.15, 1.11.1.16
   Hydrogen peroxide + Reduced thioredoxin -> Oxidized thioredoxin + 2 H2O  (cytoplasm)
   Genes: (G_QKI71768__46__1 [QKI71768.1] and G_QKI71769__46__1 [QKI71769.1]) or G_QKI73786__46__1 [QKI73786.1] or G_QKI72831__46__1 [QKI72831.1] or G_QKI72923__46__1 [QKI72923.1] or G_QKI68566__46__1 [QKI68566.1] or G_QKI72908__46__1 [QKI72908.1]

Iron uptake and metabolism
1. Flavodoxin reductase (NADPH) (FLDR2)
   2 Flavodoxin semi oxidized + Nicotinamide adenine dinucleotide phosphate - reduced -> 2 Flavodoxin reduced + H+ + Nicotinamide adenine dinucleotide phosphate  (cytoplasm)
   Genes: G_QKI71800__46__1 [QKI71800.1]

Benzoate degradation
1. 3-oxoadipyl-CoA thiolase (3OXCOAT), EC 2.3.1.16, 2.3.1.174
   3-Oxoadipyl-CoA + Coenzyme A -> Acetyl-CoA + Succinyl-CoA  (cytoplasm)
   Genes: G_QKI70690__46__1 [QKI70690.1] or G_QKI72595__46__1 [QKI72595.1] or G_QKI68211__46__1 [QKI68211.1] or G_QKI68478__46__1 [QKI68478.1] or G_QKI68740__46__1 [QKI68740.1] or G_QKI68747__46__1 [QKI68747.1] or G_QKI68999__46__1 [QKI68999.1] or G_QKI69003__46__1 [QKI69003.1] or G_QKI69289__46__1 [QKI69289.1] or G_QKI68589__46__1 [QKI68589.1]

Glutathione metabolism
1. Glutathione peridoxase (GTHPi), EC 1.11.1.9
   2 Reduced glutathione + Hydrogen peroxide -> 2 H2O + Oxidized glutathione  (cytoplasm)
   Genes: G_QKI72831__46__1 [QKI72831.1]

Terpenoid backbone biosynthesis
1. Hydroxymethylglutaryl-CoA lyase (HMGL), EC 4.1.3.4
   Hydroxymethylglutaryl CoA -> Acetyl-CoA + Acetoacetate  (cytoplasm)
   Genes: G_QKI70242__46__1 [QKI70242.1]

Glycine, serine and threonine metabolism
1. Betaine-aldehyde dehydrogenase (BETALDHx), EC 1.2.1.8
   Nicotinamide adenine dinucleotide + H2O + Betaine aldehyde -> 2 H+ + Glycine betaine + Nicotinamide adenine dinucleotide - reduced  (cytoplasm)
   Genes: G_QKI72256__46__1 [QKI72256.1]

Alternate Carbon and Nitrogen source, Amines and Polyamines Metabolism
1. Betaine-aldehyde dehydrogenase (BETALDHy), EC 1.2.1.8
   Nicotinamide adenine dinucleotide phosphate + H2O + Betaine aldehyde -> 2 H+ + Glycine betaine + Nicotinamide adenine dinucleotide phosphate - reduced  (cytoplasm)
   Genes: G_QKI72256__46__1 [QKI72256.1]

Sulfite metabolism
1. Cyanide sulfurtransferase (CYANST), EC 2.8.1.1
   Hydrogen cyanide + Thiosulfate -> Thiocyanate + H+ + Sulfite  (cytoplasm)
   Genes: G_QKI72044__46__1 [QKI72044.1]

Riboflavin metabolism
1. Acid phosphatase (FMN) (ACP1_FMN), EC 3.1.3.102, 3.1.3.2
   H2O + FMN -> Phosphate + Riboflavin  (cytoplasm)
   Genes: G_QKI69031__46__1 [QKI69031.1]